One subsystem of 214675.23.man (O2U/Lepto-Gluc-Metab), a genome-scale metabolic model of an organism or community that the file does not name: 7 reactions and 6 genes.
The model file names no subsystems; reactions are grouped by the subsystem or pathway that their identifiers have in BiGG, VMH, KEGG or MetaCyc, so a group may be only a fragment of its pathway.
The model names genes by KEGG entries, such as bce:BC2176. These are probably homologs, not this organism's own genes.

1. Propane-1,3-diol:NAD+ 1-oxidoreductase, EC 1.1.1.1, 1.1.1.202
   Propanal + NADH + H+ ⇌ Optal + NAD  (cytosol)
   Genes: bce:BC2176

2. Glycerone-Phosphate Phosphate-Lyase (Methylglyoxal-Forming), EC 4.2.3.3
   Glycerone-phosphate → Phosphate + 2-Oxopropanal  (cytosol)
   Genes: lil:LA_0909

3. (2S,3R)-3-Hydroxybutane-1,2,3-tricarboxylate pyruvate-lyase, EC 4.1.3.30
   Methylisocitrate ⇌ Pyruvate + Succinate  (cytosol)
   Genes: vdi:Vdis_1923

4. ATP:propanoate adenyltransferase, EC 6.2.1.1, 6.2.1.17
   Propionate + ATP → Propionyladenylate + PPi  (cytosol)
   Genes: lic:LIC_13404

5. Propionyladenylate:Coa Propionyltransferase, EC 6.2.1.1, 6.2.1.17
   CoA + Propionyladenylate ⇌ AMP + H+ + Propionyl-CoA  (cytosol)
   Genes: lic:LIC_13404

6. 1-Aminocyclopropane-1-Carboxylate Deaminase, EC 3.5.99.7, 4.1.99.4-
   1-Aminocyclopropane-1-carboxylate + H2O ⇌ NH3 + 2-Oxobutyrate  (cytosol)
   Genes: lil:LA_1889

7. ATP:propanoate phosphotransferase, EC 2.7.2.1, 2.7.2.15
   ATP + Propionate ⇌ Propionyl phosphate + ADP  (cytosol)
   Genes: achr:C2U31_11105

Subsystem: Propanoate metabolism